Anaplerotic Reactions in Achromobacter xylosoxidans
Subsystem of Achromobacter xylosoxidans GCA_039674625.1 (cristalzucsd/Achromobacter_xylosoxidans), a genome-scale metabolic model of Achromobacter xylosoxidans. It holds 8 reactions and 12 genes.
The model file names no subsystems; reactions are grouped by the subsystem or pathway that their identifiers have in BiGG, VMH, KEGG or MetaCyc, so a group may be only a fragment of its pathway.

- Inorganic triphosphate + H2O → H+ + Phosphate + Diphosphate in the cytoplasm. Inorganic triphosphatase (EC 3.6.1.25), encoded by G_MEN5400994__46__1 or G_MEN5397400__46__1. Rhea 14158, 14160; KEGG R00138; MetaNetX MNXR103069.
- Diphosphate + H2O → H+ + 2 Phosphate in the cytoplasm. Inorganic diphosphatase (EC 3.6.1.1), encoded by G_MEN5396436__46__1. Rhea 24577, 24576; KEGG R00004; MetaNetX MNXR100808.
- Isocitrate → Glyoxylate + Succinate in the cytoplasm. Isocitrate lyase (EC 4.1.3.1), encoded by G_MEN5400077__46__1. Rhea 13248, 13245; KEGG R00479; MetaNetX MNXR100789.
- Acetyl-CoA + Glyoxylate + H2O → H+ + L-Malate + CoA in the cytoplasm. Malate synthase (EC 2.3.3.9), encoded by G_MEN5396052__46__1. Rhea 18181, 18182; KEGG R00472; MetaNetX MNXR101347.
- NAD+ + L-Malate → Pyruvate + NADH + CO2 in the cytoplasm. Malic enzyme (NAD) (EC 1.1.1.38, 1.1.1.39), encoded by G_MEN5396666__46__1 or G_MEN5396853__46__1. Rhea 12655, 12654; KEGG R00214; MetaNetX MNXR101446.
- L-Malate + NADP+ → NADPH + Pyruvate + CO2 in the cytoplasm. Malic enzyme (NADP) (EC 1.1.1.40), encoded by G_MEN5396656__46__1 or G_MEN5401075__46__1 or G_MEN5398044__46__1. Rhea 18255, 18256; KEGG R00216; MetaNetX MNXR101443.
- ATP + Oxaloacetate → Phosphoenolpyruvate + ADP + CO2 in the cytoplasm. Phosphoenolpyruvate carboxykinase (EC 4.1.1.49), encoded by G_MEN5401154__46__1. Rhea 18620, 18618; KEGG R00341; MetaNetX MNXR103099.
- Phosphoenolpyruvate + H2O + CO2 → H+ + Phosphate + Oxaloacetate in the cytoplasm. Phosphoenolpyruvate carboxylase (EC 4.1.1.31), encoded by G_MEN5398234__46__1. Rhea 23073, 23072; KEGG R00345; MetaNetX MNXR103096.

Genes: G_MEN5401154__46__1, G_MEN5396666__46__1, G_MEN5396853__46__1, G_MEN5396052__46__1, G_MEN5396656__46__1, G_MEN5401075__46__1, G_MEN5398044__46__1, G_MEN5400994__46__1, G_MEN5397400__46__1, G_MEN5396436__46__1, G_MEN5398234__46__1, G_MEN5400077__46__1